Porphyrin metabolism - Sulfolobus sp. S-194
KEGG pathway sull00860
Organism: Sulfolobus sp. S-194 (Prokaryotes > Archaea > Thermoproteota > Sulfolobus)
Projected from a reference pathway through KEGG orthologs, so not all of it need apply to this organism.
Only part of this genome's gene assignments is listed here.
Class: Metabolism > Metabolism of cofactors and vitamins

Reactions
* Cobalt-precorrin 4 => Cobalt-precorrin 5A. Cobalt-precorrin 4 + S-Adenosyl-L-methionine <=> Cobalt-precorrin 5A + S-Adenosyl-L-homocysteine (R05810, EC 2.1.1.271). Catalysed by precorrin-4/cobalt-precorrin-4 C11-methyltransferase: cobM (EWF20_11715).
* Cobalt-precorrin 5A => Cobalt-precorrin 5B. Cobalt-precorrin 5A + H2O <=> Cobalt-precorrin 5B + Acetaldehyde (R07772, EC 3.7.1.12). Catalysed by cobalt-precorrin 5A hydrolase: cbiG (EWF20_11750).
* Cobalt-dihydro-precorrin 6 => Cobalt-precorrin 7. Cobalt-dihydro-precorrin 6 + S-Adenosyl-L-methionine <=> Cobalt-precorrin 7 + S-Adenosyl-L-homocysteine + CO2 (R07774, EC 2.1.1.196). Catalysed by cobalt-precorrin-6B (C15)-methyltransferase: cbiT (EWF20_11725).
* Cobalt-precorrin 7 => Cobalt-precorrin 8. Cobalt-precorrin 7 + S-Adenosyl-L-methionine <=> Cobalt-precorrin 8 + S-Adenosyl-L-homocysteine (R07775, EC 2.1.1.289). Catalysed by cobalt-precorrin-7 (C5)-methyltransferase: EWF20_11745.
* Cobalt-precorrin 8 <=> Cobyrinate (R05814, EC 5.4.99.60). Catalysed by precorrin-8X/cobalt-precorrin-8 methylmutase: EWF20_11740.
* Cobyrinate => Cob(II)yrinate a,c diamide. Cobyrinate + 2 L-Glutamine + 2 ATP + 2 H2O <=> Cob(II)yrinate a,c diamide + 2 L-Glutamate + 2 ADP + 2 Orthophosphate (R05815, EC 6.3.5.11). Catalysed by cobyrinic acid a,c-diamide synthase: EWF20_03140.
* Precorrin 4 => Precorrin 5. S-Adenosyl-L-methionine + Precorrin 4 <=> S-Adenosyl-L-homocysteine + Precorrin 5 (R05181, EC 2.1.1.133). Catalysed by precorrin-4/cobalt-precorrin-4 C11-methyltransferase: cobM.
* Precorrin 8X <=> Hydrogenobyrinate (R05177, EC 5.4.99.61). Catalysed by precorrin-8X/cobalt-precorrin-8 methylmutase: EWF20_11740.
* Hydrogenobyrinate => Hydrogenobyrinate a,c diamide. Hydrogenobyrinate + 2 L-Glutamine + 2 ATP + 2 H2O <=> Hydrogenobyrinate a,c diamide + 2 Orthophosphate + 2 L-Glutamate + 2 ADP (R05224, EC 6.3.5.9). Catalysed by cobyrinic acid a,c-diamide synthase: EWF20_03140.
* (S)-4-Amino-5-oxopentanoate => 5-Aminolevulinate. 5-Aminolevulinate <=> (S)-4-Amino-5-oxopentanoate (R02272, EC 5.4.3.8). Catalysed by glutamate-1-semialdehyde 2,1-aminomutase: hemL (EWF20_02020).
* 5-Aminolevulinate => Porphobilinogen. 2 5-Aminolevulinate <=> Porphobilinogen + 2 H2O (R00036, EC 4.2.1.24). Catalysed by porphobilinogen synthase: hemB (EWF20_02015).
* Porphobilinogen => Hydroxymethylbilane. 4 Porphobilinogen + H2O <=> Hydroxymethylbilane + 4 Ammonia (R00084, EC 2.5.1.61). Catalysed by hydroxymethylbilane synthase: hemC (EWF20_02025).
* Adenosine-GDP-cobinamide + alpha-Ribazole => Cobamide coenzyme. Cobamide coenzyme + GMP <=> Adenosine-GDP-cobinamide + alpha-Ribazole (R05223, EC 2.7.8.26). Catalysed by adenosylcobinamide-GDP ribazoletransferase: EWF20_13910.
